Lactobacillus rhamnosus strain CNCM-I-3698 (Tjmoutinho/Lactobacillus): Reactions with no subsystem (part 1 of 2)
Organism: Lacticaseibacillus rhamnosus
299 reactions and 230 genes.

1. N-Acyl-L-aspartate amidohydrolase, EC 3.5.1.15
   H2O + N-Acyl-L-aspartate <=> L-Aspartate + Carboxylic acid  (cytosol)
   Genes: 47715__SBML_DOTZSBML_DOT__peg_._2710

2. aminopeptidase, EC 3.4.13.18
   H2O + gly-asp-L <=> Glycine + L-Aspartate  (cytosol)
   Genes: 47715__SBML_DOTZSBML_DOT__peg_._2351 or (47715__SBML_DOTZSBML_DOT__peg_._1626 or 47715__SBML_DOTZSBML_DOT__peg_._897)

3. Gly-Phe aminopeptidase, EC 3.4.11.2
   H2O + Gly-Phe <=> Glycine + L-Phenylalanine  (cytosol)
   Genes: 47715__SBML_DOTZSBML_DOT__peg_._2351 or (47715__SBML_DOTZSBML_DOT__peg_._1626 or 47715__SBML_DOTZSBML_DOT__peg_._897)

4. aminopeptidase, EC 3.4.13.18
   H2O + L-alanylglycine <=> Glycine + L-Alanine  (cytosol)
   Genes: 47715__SBML_DOTZSBML_DOT__peg_._2351 or (47715__SBML_DOTZSBML_DOT__peg_._1626 or 47715__SBML_DOTZSBML_DOT__peg_._897)

5. Gly-Try aminopeptidase, EC 3.4.11.2
   H2O + Gly-Tyr <=> Glycine + L-Tyrosine  (cytosol)
   Genes: 47715__SBML_DOTZSBML_DOT__peg_._2351 or (47715__SBML_DOTZSBML_DOT__peg_._1626 or 47715__SBML_DOTZSBML_DOT__peg_._897)

6. aminopeptidase, EC 3.4.13.18
   H2O + Gly-Gln <=> Glycine + L-Glutamine  (cytosol)
   Genes: 47715__SBML_DOTZSBML_DOT__peg_._2351 or (47715__SBML_DOTZSBML_DOT__peg_._1626 or 47715__SBML_DOTZSBML_DOT__peg_._897)

7. Gly-Cys aminopeptidase, EC 3.4.11.2
   H2O + Gly-Cys <=> Glycine + L-Cysteine  (cytosol)
   Genes: 47715__SBML_DOTZSBML_DOT__peg_._2351 or (47715__SBML_DOTZSBML_DOT__peg_._1626 or 47715__SBML_DOTZSBML_DOT__peg_._897)

8. methionyl aminopeptidase
   H2O + gly-glu-L <=> L-Glutamate + Glycine  (cytosol)
   Genes: 47715__SBML_DOTZSBML_DOT__peg_._2351 or (47715__SBML_DOTZSBML_DOT__peg_._1626 or 47715__SBML_DOTZSBML_DOT__peg_._897)

9. 10-Formyltetrahydrofolate:L-glutamate ligase (ADP-forming), EC 6.3.2.12, 6.3.2.17
   ATP + L-Glutamate + 10-Formyltetrahydrofolate => ADP + Phosphate + H+ + 10-Formyl-THF-L-glutamate  (cytosol)
   Genes: 47715__SBML_DOTZSBML_DOT__peg_._1365 and 47715__SBML_DOTZSBML_DOT__peg_._1365

10. methionyl aminopeptidase
   H2O + ala-L-glu-L <=> L-Glutamate + L-Alanine  (cytosol)
   Genes: 47715__SBML_DOTZSBML_DOT__peg_._2351 or (47715__SBML_DOTZSBML_DOT__peg_._1626 or 47715__SBML_DOTZSBML_DOT__peg_._897)

11. 4-Hydroxy-L-glutamate:2-oxoglutarate aminotransferase, EC 2.6.1.23
   2-Oxoglutarate + 4-Hydroxy-L-glutamate <=> L-Glutamate + 4-Hydroxy-2-oxoglutarate  (cytosol)
   Genes: 47715__SBML_DOTZSBML_DOT__peg_._1625 or 47715__SBML_DOTZSBML_DOT__peg_._744

12. ATP:L-glutamate 1-phosphotransferase, EC 2.7.2.13
   ATP + L-Glutamate + H+ <=> ADP + L-Glutamyl 1-phosphate  (cytosol)
   Genes: 47715__SBML_DOTZSBML_DOT__peg_._2233

13. GramPositiveBiomass auto biomass
   41.2914 ATP + 0.00793966 NAD + 0.00793966 NADP + 0.00793966 CoA + 0.00793966 FAD + 0.00793966 Pyridoxal phosphate + 0.00793966 S-Adenosyl-L-methionine + 0.261005 L-Glutamate + 0.00793966 Heme + 0.00793966 Mn2+ + 0.409331 Glycine + 0.00793966 Zn2+ + 0.267561 L-Alanine + 0.0424026 GTP + 0.323695 L-Lysine + 0.148326 L-Aspartate + 0.00793966 GSH + 0.00793966 Sulfate + 0.193398 L-Arginine + 0.0261242 CTP + 0.261005 L-Glutamine + 0.216753 L-Serine + 0.00793966 TPP + 0.00793966 Cu2+ + 0.113498 L-Methionine + 0.0282247 UTP + 0.00793966 Ca2+ + 0.0544956 L-Tryptophan + 0.176189 L-Phenylalanine + 41.257 H+ + 0.11104 L-Tyrosine + 0.056954 L-Cysteine + 0.00793966 Tetrahydrofolate + 0.00793966 Cl- + 0.34746 L-Leucine + 0.0143267 dATP + 0.00793966 Putrescine + 0.0819482 L-Histidine + 0.161028 L-Proline + 0.148326 L-Asparagine + 0.00793966 Co2+ + 0.307716 L-Valine + 0.186842 L-Threonine + 0.00793966 Calomide + 0.00793966 10-Formyltetrahydrofolate + 0.00793966 K+ + 0.00793966 Riboflavin + 0.0125476 dGTP + 0.00793966 Mg + 0.00793966 Spermidine + 0.270429 L-Isoleucine + 0.00793966 5-Methyltetrahydrofolate + 0.0125476 dCTP + 0.0143267 TTP + 0.00793966 Siroheme + 0.00180606 Bactoprenyl diphosphate + 0.00793966 Fe2+ + 0.00793966 fe3 + 0.00180606 tcam + 0.00793966 ACP + 0.00793966 2-Demethylmenaquinone 8 + 0.00793966 Menaquinone 8 + 0.00858713 phosphatidylethanolamine dioctadecanoyl + 0.00858713 Phosphatidylglycerol dioctadecanoyl + 0.00793966 Ubiquinone-8 + 0.00180606 Peptidoglycan polymer (n subunits) + 0.00180606 glycerol teichoic acid (n=45), linked, unsubstituted + 0.00180606 glycerol teichoic acid (n=45), linked, D-ala substituted + 0.00180606 glycerol teichoic acid (n=45), linked, glucose substituted + 0.00858713 Diisoheptadecanoylphosphatidylethanolamine + 0.00858713 Dianteisoheptadecanoylphosphatidylethanolamine + 0.00858713 Diisoheptadecanoylphosphatidylglycerol + 0.00858713 Dianteisoheptadecanoylphosphatidylglycerol + 0.00180606 Stearoyllipoteichoic acid (n=24), linked, unsubstituted + 0.00180606 Isoheptadecanoyllipoteichoic acid (n=24), linked, unsubstituted + 0.00180606 Anteisoheptadecanoyllipoteichoic acid (n=24), linked, unsubstituted + 0.00180606 Stearoyllipoteichoic acid (n=24), linked, glucose substituted + 0.00180606 Isoheptadecanoyllipoteichoic acid (n=24), linked, glucose substituted + 0.00180606 Anteisoheptadecanoyllipoteichoic acid (n=24), linked, glucose substituted + 0.00180606 Stearoyllipoteichoic acid (n=24), linked, N-acetyl-D-glucosamine + 0.00180606 Isoheptadecanoyllipoteichoic acid (n=24), linked, N-acetyl-D-glucosamine + 0.00180606 Anteisoheptadecanoyllipoteichoic acid (n=24), linked, N-acetyl-D-glucosamine + 0.00180606 Stearoyllipoteichoic acid (n=24), linked, D-alanine substituted + 0.00180606 Isoheptadecanoyllipoteichoic acid (n=24), linked, D-alanine substituted + 0.00180606 Anteisoheptadecanoyllipoteichoic acid (n=24), linked, D-alanine substituted + 0.00858713 Stearoylcardiolipin (B. subtilis) + 0.00858713 Isoheptadecanoylcardiolipin (B. subtilis) + 0.00858713 Anteisoheptadecanoylcardiolipin (B. subtilis) + Protein biosynthesis + DNA replication + RNA transcription => 45.354 H2O + 41.257 ADP + 41.2491 Phosphate + 0.184895 PPi + 0.00793966 Dimethylbenzimidazole + 0.00793966 Cobinamide + Biomass + 0.00793966 apo-ACP + 0.00722423 Peptidoglycan polymer (n-1 subunits)  (cytosol)

14. Peptidoglycan subunit synthesis
   Undecaprenyl-diphospho-N-acetylmuramoyl--N-acetylglucosamine-L-ala-D-glu-meso-2-6-diaminopimeloyl-D-ala-D-ala + Peptidoglycan polymer (n-1 subunits) <=> Bactoprenyl diphosphate + Peptidoglycan polymer (n subunits)  (cytosol)
   Genes: 47715__SBML_DOTZSBML_DOT__peg_._600 or 47715__SBML_DOTZSBML_DOT__peg_._739 or 47715__SBML_DOTZSBML_DOT__peg_._989

15. Teichoic acid (unsubstituted) export, EC 3.6.3.40
   Prenol-45n teichoic acid + Peptidoglycan polymer (n-1 subunits) => H+ + Undecaprenylphosphate + glycerol teichoic acid (n=45), linked, unsubstituted  (cytosol)

16. Teichoic acid (D-alanine substituted) export, EC 3.6.3.40
   Prenol-45n teichoic acid-alanine substituted + Peptidoglycan polymer (n-1 subunits) => H+ + Undecaprenylphosphate + glycerol teichoic acid (n=45), linked, D-ala substituted  (cytosol)

17. Teichoic acid (glucose substituted) export, EC 3.6.3.40
   Prenol-45n teichoic acid-glucose substituted + Peptidoglycan polymer (n-1 subunits) => H+ + Undecaprenylphosphate + glycerol teichoic acid (n=45), linked, glucose substituted  (cytosol)

18. methionyl aminopeptidase
   H2O + ala-L-Thr-L <=> L-Alanine + L-Threonine  (cytosol)
   Genes: 47715__SBML_DOTZSBML_DOT__peg_._2351 or (47715__SBML_DOTZSBML_DOT__peg_._1626 or 47715__SBML_DOTZSBML_DOT__peg_._897)

19. aminopeptidase, EC 3.4.13.18
   H2O + Ala-Gln <=> L-Alanine + L-Glutamine  (cytosol)
   Genes: 47715__SBML_DOTZSBML_DOT__peg_._2351 or (47715__SBML_DOTZSBML_DOT__peg_._1626 or 47715__SBML_DOTZSBML_DOT__peg_._897)

20. aminopeptidase, EC 3.4.13.18
   H2O + ala-L-asp-L <=> L-Alanine + L-Aspartate  (cytosol)
   Genes: 47715__SBML_DOTZSBML_DOT__peg_._2351 or (47715__SBML_DOTZSBML_DOT__peg_._1626 or 47715__SBML_DOTZSBML_DOT__peg_._897)

21. aminopeptidase, EC 3.4.13.18
   H2O + Ala-His <=> L-Alanine + L-Histidine  (cytosol)
   Genes: 47715__SBML_DOTZSBML_DOT__peg_._2351 or (47715__SBML_DOTZSBML_DOT__peg_._1626 or 47715__SBML_DOTZSBML_DOT__peg_._897)

22. methionyl aminopeptidase
   H2O + H+ + met-L-ala-L <=> L-Alanine + L-Methionine  (cytosol)
   Genes: 47715__SBML_DOTZSBML_DOT__peg_._2351 or (47715__SBML_DOTZSBML_DOT__peg_._1626 or 47715__SBML_DOTZSBML_DOT__peg_._897)

23. aminopeptidase, EC 3.4.13.18
   H2O + Gly-Met <=> Glycine + L-Methionine  (cytosol)
   Genes: 47715__SBML_DOTZSBML_DOT__peg_._2351 or (47715__SBML_DOTZSBML_DOT__peg_._1626 or 47715__SBML_DOTZSBML_DOT__peg_._897)

24. Gly-Leu aminopeptidase, EC 3.4.11.2
   H2O + Gly-Leu <=> Glycine + L-Leucine  (cytosol)
   Genes: 47715__SBML_DOTZSBML_DOT__peg_._2351 or (47715__SBML_DOTZSBML_DOT__peg_._1626 or 47715__SBML_DOTZSBML_DOT__peg_._897)

25. Glycodeoxycholate amidohydrolase, EC 3.5.1.24
   H2O + Glycodeoxycholate <=> Glycine + Deoxycholate  (cytosol)
   Genes: 47715__SBML_DOTZSBML_DOT__peg_._1228

26. methionyl aminopeptidase
   H2O + gly-asn-L <=> Glycine + L-Asparagine  (cytosol)
   Genes: 47715__SBML_DOTZSBML_DOT__peg_._2351 or (47715__SBML_DOTZSBML_DOT__peg_._1626 or 47715__SBML_DOTZSBML_DOT__peg_._897)

27. Taurodeoxycholate amidohydrolase, EC 3.5.1.24
   H2O + Taurodeoxycholate <=> Taurine + Deoxycholate  (cytosol)
   Genes: 47715__SBML_DOTZSBML_DOT__peg_._1228

28. N(alpha)-Benzyloxycarbonyl-L-leucine urethanehydrolase, EC 3.5.1.64
   H2O + H+ + N(alpha)-Benzyloxycarbonyl-L-leucine <=> CO2 + L-Leucine + Phenylcarbinol  (cytosol)
   Genes: 47715__SBML_DOTZSBML_DOT__peg_._805

29. L-Histidinol:NAD+ oxidoreductase, EC 1.1.1.23
   H2O + 2 NAD + L-Histidinol <=> 2 NADH + 3 H+ + L-Histidine  (cytosol)
   Genes: 47715__SBML_DOTZSBML_DOT__peg_._695

30. thiazole phosphate synthesis
   ATP + L-Tyrosine + L-Cysteine + 1-deoxy-D-xylulose5-phosphate => H2O + CO2 + PPi + AMP + L-Alanine + 2 H+ + 4-Methyl-5--2-phosphoethyl-thiazole + 4-Hydroxy-benzylalcohol  (cytosol)
   Genes: 47715__SBML_DOTZSBML_DOT__peg_._1403 or 47715__SBML_DOTZSBML_DOT__peg_._2362

31. O-Acylcarnitine acylhydrolase, EC 3.1.1.28
   H2O + O-Acylcarnitine <=> Carboxylic acid + H+ + Carnitine  (cytosol)
   Genes: 47715__SBML_DOTZSBML_DOT__peg_._2163

32. Acyl-CoA hydrolase, EC 3.1.2.18, 3.1.2.19, 3.1.2.20
   H2O + Acyl-CoA <=> CoA + Carboxylic acid + 2 H+  (cytosol)
   Genes: 47715__SBML_DOTZSBML_DOT__peg_._2404

33. palmitoyl-lipoteichoic acid synthesis (n=24), linked, glucose substituted, EC 2.4.1.52
   24 UDP-glucose + Palmitoyllipoteichoic acid (n=24), linked, unsubstituted <=> 24 UDP + Palmitoyllipoteichoic acid (n=24), linked, glucose substituted  (cytosol)
   Genes: 47715__SBML_DOTZSBML_DOT__peg_._1623 or 47715__SBML_DOTZSBML_DOT__peg_._229 or 47715__SBML_DOTZSBML_DOT__peg_._230 or 47715__SBML_DOTZSBML_DOT__peg_._2424

34. FACOAL160(ISO), EC 6.2.1.3
   ATP + CoA + fa6 => PPi + AMP + fa6coa  (cytosol)
   Genes: 47715__SBML_DOTZSBML_DOT__peg_._390

35. 14-methyl-pentadecanoyl-ACP:[acyl-carrier-protein] transferase, EC 2.3.1.0
   CoA + 2 H+ + 14-methyl-pentadecanoyl-ACP <=> fa6coa + ACP  (cytosol)
   Genes: 47715__SBML_DOTZSBML_DOT__peg_._73

36. [Acyl-carrier-protein] acetyltransferase
   CoA + Myristoyl-ACP <=> Myristoyl-CoA + ACP  (cytosol)
   Genes: 47715__SBML_DOTZSBML_DOT__peg_._73

37. stearyl-ACP:[acyl-carrier-protein] transferase, EC 2.3.1.3
   CoA + H+ + Octodecanoyl-ACP <=> strcoa + ACP  (cytosol)
   Genes: 47715__SBML_DOTZSBML_DOT__peg_._73

38. 13-methyl-tetra-decanoyl-ACP:[acyl-carrier-protein] transferase, EC 2.3.1.0
   CoA + 2 H+ + 13-methyl-tetra-decanoyl-ACP <=> fa3coa + ACP  (cytosol)
   Genes: 47715__SBML_DOTZSBML_DOT__peg_._73

39. 2-methylbutanoyl-CoA:[acyl-carrier-protein] transferase, EC 2.3.1.0
   2-Methylbutyryl-CoA + ACP <=> CoA + H+ + 2-methylbutyryl-ACP  (cytosol)
   Genes: 47715__SBML_DOTZSBML_DOT__peg_._73

40. 4-methyl-3-oxo-hexanoyl-ACP:malonyl-[acyl-carrier-protein] C-acyltransferase (decarboxylating), EC 2.3.1.0
   Malonyl-acyl-carrierprotein- + 2-methylbutyryl-ACP => CO2 + ACP + 4-methyl-3-oxo-hexanoyl-ACP  (cytosol)
   Genes: 47715__SBML_DOTZSBML_DOT__peg_._71 and 47715__SBML_DOTZSBML_DOT__peg_._76

41. 2-methylpropionyl-CoA:[acyl-carrier-protein] transferase, EC 2.3.1.0
   Isobutyryl-CoA + ACP <=> CoA + H+ + isobutyryl-ACP  (cytosol)
   Genes: 47715__SBML_DOTZSBML_DOT__peg_._73

42. 2-methylpropionyl-ACP:malonyl-[acyl-carrier-protein] C-acyltransferase (decarboxylating), EC 2.3.1.0
   Malonyl-acyl-carrierprotein- + isobutyryl-ACP => CO2 + ACP + 4-methyl-3-oxo-pentanoyl-ACP  (cytosol)
   Genes: 47715__SBML_DOTZSBML_DOT__peg_._71 and 47715__SBML_DOTZSBML_DOT__peg_._76

43. 14-methyl-hexa-decanoyl-ACP:[acyl-carrier-protein] transferase, EC 2.3.1.0
   CoA + 2 H+ + 14-methyl-hexa-decanoyl-ACP <=> fa12coa + ACP  (cytosol)
   Genes: 47715__SBML_DOTZSBML_DOT__peg_._73

44. anteisoheptadecanoyl-1-acylglycerol-3-phosphate O-acyltransferase, EC 2.3.1.51
   fa12coa + 1-anteisoheptadecanoyl-sn-glycerol 3-phosphate => CoA + H+ + 1,2-dianteisoheptadecanoyl-sn-glycerol 3-phosphate  (cytosol)

45. anteisoheptadecanoyl-Diacylglycerol kinase, EC 2.7.1.107
   ATP + 1,2-Dianteisoheptadecanoyl-sn-glycerol <=> ADP + 1,2-dianteisoheptadecanoyl-sn-glycerol 3-phosphate  (cytosol)
   Genes: 47715__SBML_DOTZSBML_DOT__peg_._775

46. anteisoheptadecanoyl-phosphatidate cytidylyltransferase, EC 2.7.7.41
   CTP + 1,2-dianteisoheptadecanoyl-sn-glycerol 3-phosphate <=> PPi + H+ + CDP-1,2-dianteisoheptadecanoylglycerol  (cytosol)
   Genes: 47715__SBML_DOTZSBML_DOT__peg_._832

47. anteisoheptadecanoyl-CDPdiacylglycerol:sn-glycerol-3-phosphate 3-phosphatidyltransferase, EC 2.7.8.5
   Glycerol-3-phosphate + CDP-1,2-dianteisoheptadecanoylglycerol <=> CMP + Dianteisoheptadecanoylphosphatidylglycerophosphate  (cytosol)
   Genes: 47715__SBML_DOTZSBML_DOT__peg_._2179

48. anteisoheptadecanoyl-Phosphatidylglycerophosphate phosphohydrolase, EC 3.1.3.27
   H2O + Dianteisoheptadecanoylphosphatidylglycerophosphate => Phosphate + H+ + Dianteisoheptadecanoylphosphatidylglycerol  (cytosol)

49. anteisoheptadecanoyl-cardiolipin synthase
   2 Dianteisoheptadecanoylphosphatidylglycerol => Glycerol + Anteisoheptadecanoylcardiolipin (B. subtilis)  (cytosol)

50. Glycerophosphodiester phosphodiesterase (Glycerophosphoglycerol), EC 3.1.4.46
   H2O + Glycerophosphoglycerol <=> H+ + Glycerol-3-phosphate + Glycerol  (cytosol)
   Genes: 47715__SBML_DOTZSBML_DOT__peg_._2712 or 47715__SBML_DOTZSBML_DOT__peg_._605 or 47715__SBML_DOTZSBML_DOT__peg_._996

51. isopentadecanoyl-CDPdiacylglycerol:sn-glycerol-3-phosphate 3-phosphatidyltransferase, EC 2.7.8.5
   Glycerol-3-phosphate + CDP-1,2-diisopentadecanoylglycerol <=> CMP + Diisopentadecanoylphosphatidylglycerophosphate  (cytosol)
   Genes: 47715__SBML_DOTZSBML_DOT__peg_._2179

52. anteisopentadecanoyl-CDPdiacylglycerol:sn-glycerol-3-phosphate 3-phosphatidyltransferase, EC 2.7.8.5
   Glycerol-3-phosphate + CDP-1,2-dianteisopentadecanoylglycerol <=> CMP + Dianteisopentadecanoylphosphatidylglycerophosphate  (cytosol)
   Genes: 47715__SBML_DOTZSBML_DOT__peg_._2179

53. Phosphatidylglycerol synthase (n-C16:0), EC 2.7.8.5
   Glycerol-3-phosphate + CDP-1,2-dihexadecanoylglycerol <=> CMP + Phosphatidylglycerophosphate dihexadecanoyl  (cytosol)
   Genes: 47715__SBML_DOTZSBML_DOT__peg_._2179

54. Phosphatidylglycerol synthase (n-C18:1), EC 2.7.8.5
   Glycerol-3-phosphate + CDP-1,2-dioctadec-11-enoylglycerol <=> CMP + Phosphatidylglycerophosphate dioctadec-11-enoyl  (cytosol)
   Genes: 47715__SBML_DOTZSBML_DOT__peg_._2179

55. isohexadecanoyl-CDPdiacylglycerol:sn-glycerol-3-phosphate 3-phosphatidyltransferase, EC 2.7.8.5
   Glycerol-3-phosphate + CDP-1,2-diisohexadecanoylglycerol <=> CMP + Diisohexadecanoylphosphatidylglycerophosphate  (cytosol)
   Genes: 47715__SBML_DOTZSBML_DOT__peg_._2179

56. glycerol-3-phosphate dehydrogenase (menaquinone-8), EC 1.1.99.5
   Glycerol-3-phosphate + Menaquinone 8 => Glycerone-phosphate + Menaquinol 8  (cytosol)
   Genes: 47715__SBML_DOTZSBML_DOT__peg_._3013 or 47715__SBML_DOTZSBML_DOT__peg_._629 or 47715__SBML_DOTZSBML_DOT__peg_._652

57. Phosphatidylglycerol synthase (n-C18:0), EC 2.7.8.5
   Glycerol-3-phosphate + CDP-1,2-dioctadecanoylglycerol <=> CMP + Phosphatidylglycerophosphate dioctadecanoyl  (cytosol)
   Genes: 47715__SBML_DOTZSBML_DOT__peg_._2179

58. Phosphatidylglycerol synthase (n-C14:1), EC 2.7.8.5
   Glycerol-3-phosphate + CDP-1,2-ditetradec-7-enoylglycerol <=> CMP + Phosphatidylglycerophosphate ditetradec-7-enoyl  (cytosol)
   Genes: 47715__SBML_DOTZSBML_DOT__peg_._2179

59. Phosphatidylglycerol synthase (n-C14:0), EC 2.7.8.5
   Glycerol-3-phosphate + CDP-1,2-ditetradecanoylglycerol <=> CMP + Phosphatidylglycerophosphate ditetradecanoyl  (cytosol)
   Genes: 47715__SBML_DOTZSBML_DOT__peg_._2179

60. isoheptadecanoyl-CDPdiacylglycerol:sn-glycerol-3-phosphate 3-phosphatidyltransferase, EC 2.7.8.5
   Glycerol-3-phosphate + CDP-1,2-diisoheptadecanoylglycerol <=> CMP + Diisoheptadecanoylphosphatidylglycerophosphate  (cytosol)
   Genes: 47715__SBML_DOTZSBML_DOT__peg_._2179

61. isoheptadecanoyl-Phosphatidylglycerophosphate phosphohydrolase, EC 3.1.3.27
   H2O + Diisoheptadecanoylphosphatidylglycerophosphate => Phosphate + H+ + Diisoheptadecanoylphosphatidylglycerol  (cytosol)

62. isoheptadecanoyl-cardiolipin synthase
   2 Diisoheptadecanoylphosphatidylglycerol => Glycerol + Isoheptadecanoylcardiolipin (B. subtilis)  (cytosol)

63. isotetradecanoyl-CDPdiacylglycerol:sn-glycerol-3-phosphate 3-phosphatidyltransferase, EC 2.7.8.5
   Glycerol-3-phosphate + CDP-1,2-diisotetradecanoylglycerol <=> CMP + Diisotetradecanoylphosphatidylglycerophosphate  (cytosol)
   Genes: 47715__SBML_DOTZSBML_DOT__peg_._2179

64. Phosphatidylglycerol synthase (n-C12:0), EC 2.7.8.5
   Glycerol-3-phosphate + CDP-1,2-didodecanoylglycerol <=> CMP + Phosphatidylglycerophosphate didodecanoyl  (cytosol)
   Genes: 47715__SBML_DOTZSBML_DOT__peg_._2179

65. Phosphatidylglycerol synthase (n-C16:1), EC 2.7.8.5
   Glycerol-3-phosphate + CDP-1,2-dihexadec-9-enoylglycerol <=> CMP + Phosphatidylglycerophosphate dihexadec-9-enoyl  (cytosol)
   Genes: 47715__SBML_DOTZSBML_DOT__peg_._2179

66. anteisoheptadecanoyl-glycerol-3-phosphate O-acyltransferase, EC 2.3.1.15
   Glycerol-3-phosphate + fa12coa => CoA + 1-anteisoheptadecanoyl-sn-glycerol 3-phosphate  (cytosol)

67. isoheptadecanoyl-glycerol-3-phosphate O-acyltransferase, EC 2.3.1.15
   Glycerol-3-phosphate + fa11coa => CoA + 1-isoheptadecanoyl-sn-glycerol 3-phosphate  (cytosol)

68. isoheptadecanoyl-1-acylglycerol-3-phosphate O-acyltransferase, EC 2.3.1.51
   fa11coa + 1-isoheptadecanoyl-sn-glycerol 3-phosphate => CoA + H+ + 1,2-diisoheptadecanoyl-sn-glycerol 3-phosphate  (cytosol)

69. isoheptadecanoyl-Diacylglycerol kinase, EC 2.7.1.107
   ATP + 1,2-Diisoheptadecanoyl-sn-glycerol <=> ADP + 1,2-diisoheptadecanoyl-sn-glycerol 3-phosphate  (cytosol)
   Genes: 47715__SBML_DOTZSBML_DOT__peg_._775

70. isoheptadecanoyl-phosphatidate cytidylyltransferase, EC 2.7.7.41
   CTP + 1,2-diisoheptadecanoyl-sn-glycerol 3-phosphate <=> PPi + H+ + CDP-1,2-diisoheptadecanoylglycerol  (cytosol)
   Genes: 47715__SBML_DOTZSBML_DOT__peg_._832

71. isoheptadecanoyl-CDPdiacylglycerol-serine O-phosphatidyltransferase, EC 2.7.8.8
   L-Serine + CDP-1,2-diisoheptadecanoylglycerol => CMP + 2 H+ + Diisoheptadecanoylphosphatidylserine  (cytosol)

72. isoheptadecanoyl-phosphatidylserine decarboxylase, EC 4.1.1.65
   2 H+ + Diisoheptadecanoylphosphatidylserine => CO2 + Diisoheptadecanoylphosphatidylethanolamine  (cytosol)

73. Lysophospholipase L2 (2-acylglycerophosphotidate, n-C18:0), EC 3.1.1.5
   2 H+ + Glycerol-3-phosphate + ocdca => H2O + 2-octadecanoyl-sn-glycerol 3-phosphate  (cytosol)

74. Phospholipase A1 (phosphatidate, n-C18:0) (periplasm), EC 3.1.1.32
   H+ + ocdca + 2-octadecanoyl-sn-glycerol 3-phosphate => H2O + 1,2-dioctadecanoyl-sn-glycerol 3-phosphate  (cytosol)

75. CDP-diacylglycerol synthetase (n-C18:0), EC 2.7.7.41
   CTP + 1,2-dioctadecanoyl-sn-glycerol 3-phosphate <=> PPi + H+ + CDP-1,2-dioctadecanoylglycerol  (cytosol)
   Genes: 47715__SBML_DOTZSBML_DOT__peg_._832

76. diacylglycerol kinase (n-C18:0), EC 2.7.1.107
   ATP + 1,2-Diacyl-sn-glycerol dioctadecanoyl <=> ADP + 1,2-dioctadecanoyl-sn-glycerol 3-phosphate  (cytosol)
   Genes: 47715__SBML_DOTZSBML_DOT__peg_._775

77. anteisoheptadecanoyl-CDPdiacylglycerol-serine O-phosphatidyltransferase, EC 2.7.8.8
   L-Serine + CDP-1,2-dianteisoheptadecanoylglycerol => CMP + 2 H+ + Dianteisoheptadecanoylphosphatidylserine  (cytosol)

78. anteisoheptadecanoyl-phosphatidylserine decarboxylase, EC 4.1.1.65
   2 H+ + Dianteisoheptadecanoylphosphatidylserine => CO2 + Dianteisoheptadecanoylphosphatidylethanolamine  (cytosol)

79. 12-methyl-tetra-decanoyl-ACP:[acyl-carrier-protein] transferase, EC 2.3.1.0
   CoA + 2 H+ + 12-methyl-tetra-decanoyl-ACP <=> fa4coa + ACP  (cytosol)
   Genes: 47715__SBML_DOTZSBML_DOT__peg_._73

80. 12-methyl-tridecanoyl-ACP:[acyl-carrier-protein] transferase, EC 2.3.1.0
   CoA + 2 H+ + 12-methyl-tridecanoyl-ACP <=> fa1coa + ACP  (cytosol)
   Genes: 47715__SBML_DOTZSBML_DOT__peg_._73

81. 15-methyl-hexa-decanoyl-ACP:[acyl-carrier-protein] transferase, EC 2.3.1.0
   CoA + 2 H+ + 15-methyl-hexa-decanoyl-ACP <=> fa11coa + ACP  (cytosol)
   Genes: 47715__SBML_DOTZSBML_DOT__peg_._73

82. 3-methylbutanoyl-CoA:[acyl-carrier-protein] transferase, EC 2.3.1.0
   Isovaleryl-CoA + ACP <=> CoA + H+ + isovaleryl-ACP  (cytosol)
   Genes: 47715__SBML_DOTZSBML_DOT__peg_._73

83. 3-methylbutanoyl-ACP:malonyl-[acyl-carrier-protein] C-acyltransferase (decarboxylating), EC 2.3.1.0
   Malonyl-acyl-carrierprotein- + isovaleryl-ACP => CO2 + ACP + 5-methyl-3-oxo-hexanoyl-ACP  (cytosol)
   Genes: 47715__SBML_DOTZSBML_DOT__peg_._71 and 47715__SBML_DOTZSBML_DOT__peg_._76

84. 5-methyl-3-oxo-hexanoyl-ACP:NADP+ oxidoreductase, EC 1.1.1.0
   NADPH + H+ + 5-methyl-3-oxo-hexanoyl-ACP => NADP + 5-methyl-3-hydroxy-hexanoyl-ACP  (cytosol)

85. 5-methyl-3-hydroxy-hexanoyl-ACP hydro-lyase, EC 4.2.1.0
   5-methyl-3-hydroxy-hexanoyl-ACP => H2O + 5-methyl-trans-hex-2-enoyl-ACP  (cytosol)

86. 5-methyl-trans-hex-2-enoyl-ACP:NADP+ oxidoreductase (A-specific), EC 1.3.1.0
   NADPH + H+ + 5-methyl-trans-hex-2-enoyl-ACP => NADP + 5-methyl-hexanoyl-ACP  (cytosol)

87. 5-methyl-hexanoyl-ACP:malonyl-[acyl-carrier-protein] C-acyltransferase (decarboxylating), EC 2.3.1.0
   Malonyl-acyl-carrierprotein- + 5-methyl-hexanoyl-ACP => CO2 + ACP + 7-methyl-3-oxo-octanoyl-ACP  (cytosol)
   Genes: 47715__SBML_DOTZSBML_DOT__peg_._71 and 47715__SBML_DOTZSBML_DOT__peg_._76

88. 7-methyl-3-oxo-octanoyl-ACP:NADP+ oxidoreductase, EC 1.1.1.0
   NADPH + H+ + 7-methyl-3-oxo-octanoyl-ACP => NADP + 7-methyl-3-hydroxy-octanoyl-ACP  (cytosol)

89. 7-methyl-3-hydroxy-octanoyl-ACP hydro-lyase, EC 4.2.1.0
   7-methyl-3-hydroxy-octanoyl-ACP => H2O + 7-methyl-trans-oct-2-enoyl-ACP  (cytosol)

90. 7-methyl-trans-oct-2-enoyl-ACP:NAD+ oxidoreductase (A-specific), EC 1.3.1.0
   NADH + H+ + 7-methyl-trans-oct-2-enoyl-ACP => NAD + 7-methyl-octanoyl-ACP  (cytosol)

91. 7-methyl-octanoyl-ACP:malonyl-[acyl-carrier-protein] C-acyltransferase (decarboxylating), EC 2.3.1.0
   Malonyl-acyl-carrierprotein- + 7-methyl-octanoyl-ACP => CO2 + ACP + 9-methyl-3-oxo-decanoyl-ACP  (cytosol)
   Genes: 47715__SBML_DOTZSBML_DOT__peg_._71 and 47715__SBML_DOTZSBML_DOT__peg_._76

92. 9-methyl-3-oxo-decanoyl-ACP:NADP+ oxidoreductase, EC 1.1.1.0
   NADPH + H+ + 9-methyl-3-oxo-decanoyl-ACP => NADP + 9-methyl-3-hydroxy-decanoyl-ACP  (cytosol)

93. 9-methyl-3-hydroxy-decanoyl-ACP hydro-lyase, EC 4.2.1.0
   9-methyl-3-hydroxy-decanoyl-ACP => H2O + 9-methyl-trans-dec-2-enoyl-ACP  (cytosol)

94. 9-methyl-trans-dec-2-enoyl-ACP:NAD+ oxidoreductase (A-specific), EC 1.3.1.0
   NADH + H+ + 9-methyl-trans-dec-2-enoyl-ACP => NAD + 9-methyl-decanoyl-ACP  (cytosol)

95. 9-methyl-decanoyl-ACP:malonyl-[acyl-carrier-protein] C-acyltransferase (decarboxylating), EC 2.3.1.0
   Malonyl-acyl-carrierprotein- + 9-methyl-decanoyl-ACP => CO2 + ACP + 11-methyl-3-oxo-dodecanoyl-ACP  (cytosol)
   Genes: 47715__SBML_DOTZSBML_DOT__peg_._71 and 47715__SBML_DOTZSBML_DOT__peg_._76

96. 11-methyl-3-oxo-dodecanoyl-ACP:NADP+ oxidoreductase, EC 1.1.1.0
   NADPH + H+ + 11-methyl-3-oxo-dodecanoyl-ACP => NADP + 11-methyl-3-hydroxy-dodecanoyl-ACP  (cytosol)

97. 11-methyl-3-hydroxy-dodecanoyl-ACP hydro-lyase, EC 4.2.1.0
   11-methyl-3-hydroxy-dodecanoyl-ACP => H2O + 11-methyl-trans-dodec-2-enoyl-ACP  (cytosol)

98. 11-methyl-trans-dodec-2-enoyl-ACP:NAD+ oxidoreductase (A-specific), EC 1.3.1.0
   NADH + H+ + 11-methyl-trans-dodec-2-enoyl-ACP => NAD + 11-methyl-dodecanoyl-ACP  (cytosol)

99. 11-methyl-dodecanoyl-ACP:malonyl-[acyl-carrier-protein] C-acyltransferase (decarboxylating), EC 2.3.1.0
   Malonyl-acyl-carrierprotein- + 11-methyl-dodecanoyl-ACP => CO2 + ACP + 13-methyl-3-oxo-tetra-decanoyl-ACP  (cytosol)
   Genes: 47715__SBML_DOTZSBML_DOT__peg_._71 and 47715__SBML_DOTZSBML_DOT__peg_._76

100. 13-methyl-3-oxo-tetra-decanoyl-ACP:NADP+ oxidoreductase, EC 1.1.1.0
   NADPH + H+ + 13-methyl-3-oxo-tetra-decanoyl-ACP => NADP + 13-methyl-3-hydroxy-tetra-decanoyl-ACP  (cytosol)

101. 13-methyl-3-hydroxy-tetra-decanoyl-ACP hydro-lyase, EC 4.2.1.0
   13-methyl-3-hydroxy-tetra-decanoyl-ACP => H2O + 13-methyl-trans-tetra-dec-2-enoyl-ACP  (cytosol)

102. 13-methyl-trans-tetra-dec-2-enoyl-ACP:NAD+ oxidoreductase (A-specific), EC 1.3.1.0
   NADH + H+ + 13-methyl-trans-tetra-dec-2-enoyl-ACP => NAD + 13-methyl-tetra-decanoyl-ACP  (cytosol)

103. 13-methyl-tetra-decanoyl-ACP:malonyl-[acyl-carrier-protein] C-acyltransferase (decarboxylating), EC 2.3.1.0
   Malonyl-acyl-carrierprotein- + 13-methyl-tetra-decanoyl-ACP => CO2 + ACP + 15-methyl-3-oxo-hexa-decanoyl-ACP  (cytosol)
   Genes: 47715__SBML_DOTZSBML_DOT__peg_._71 and 47715__SBML_DOTZSBML_DOT__peg_._76

104. 15-methyl-3-oxo-hexa-decanoyl-ACP:NADP+ oxidoreductase, EC 1.1.1.0
   NADPH + H+ + 15-methyl-3-oxo-hexa-decanoyl-ACP => NADP + 15-methyl-3-hydroxy-hexa-decanoyl-ACP  (cytosol)

105. 15-methyl-3-hydroxy-hexa-decanoyl-ACP hydro-lyase, EC 4.2.1.0
   15-methyl-3-hydroxy-hexa-decanoyl-ACP => H2O + 15-methyl-trans-hexa-dec-2-enoyl-ACP  (cytosol)

106. 15-methyl-trans-hexa-dec-2-enoyl-ACP:NADP+ oxidoreductase (A-specific), EC 1.3.1.0
   NADPH + H+ + 15-methyl-trans-hexa-dec-2-enoyl-ACP => NADP + 15-methyl-hexa-decanoyl-ACP  (cytosol)

107. 4-methyl-3-oxo-hexanoyl-ACP:NADP+ oxidoreductase, EC 1.1.1.0
   NADPH + H+ + 4-methyl-3-oxo-hexanoyl-ACP => NADP + 4-methyl-3-hydroxy-hexanoyl-ACP  (cytosol)

108. 4-methyl-3-hydroxy-hexanoyl-ACP hydro-lyase, EC 4.2.1.0
   4-methyl-3-hydroxy-hexanoyl-ACP => H2O + 4-methyl-trans-hex-2-enoyl-ACP  (cytosol)

109. 4-methyl-trans-hex-2-enoyl-ACP:NADP+ oxidoreductase (A-specific), EC 1.3.1.0
   NADPH + H+ + 4-methyl-trans-hex-2-enoyl-ACP => NADP + 4-methyl-hexanoyl-ACP  (cytosol)

110. 4-methyl-hexanoyl-ACP:malonyl-[acyl-carrier-protein] C-acyltransferase (decarboxylating), EC 2.3.1.0
   Malonyl-acyl-carrierprotein- + 4-methyl-hexanoyl-ACP => CO2 + ACP + 6-methyl-3-oxo-octanoyl-ACP  (cytosol)
   Genes: 47715__SBML_DOTZSBML_DOT__peg_._71 and 47715__SBML_DOTZSBML_DOT__peg_._76

111. 6-methyl-3-oxo-octanoyl-ACP:NADP+ oxidoreductase, EC 1.1.1.0
   NADPH + H+ + 6-methyl-3-oxo-octanoyl-ACP => NADP + 6-methyl-3-hydroxy-octanoyl-ACP  (cytosol)

112. 6-methyl-3-hydroxy-octanoyl-ACP hydro-lyase, EC 4.2.1.0
   6-methyl-3-hydroxy-octanoyl-ACP => H2O + 6-methyl-trans-oct-2-enoyl-ACP  (cytosol)

113. 6-methyl-trans-oct-2-enoyl-ACP:NADP+ oxidoreductase (A-specific), EC 1.3.1.0
   NADPH + H+ + 6-methyl-trans-oct-2-enoyl-ACP => NADP + 6-methyl-octanoyl-ACP  (cytosol)

114. 6-methyl-octanoyl-ACP:malonyl-[acyl-carrier-protein] C-acyltransferase (decarboxylating), EC 2.3.1.0
   Malonyl-acyl-carrierprotein- + 6-methyl-octanoyl-ACP => CO2 + ACP + 8-methyl-3-oxo-decanoyl-ACP  (cytosol)
   Genes: 47715__SBML_DOTZSBML_DOT__peg_._71 and 47715__SBML_DOTZSBML_DOT__peg_._76

115. 8-methyl-3-oxo-decanoyl-ACP:NADP+ oxidoreductase, EC 1.1.1.0
   NADPH + H+ + 8-methyl-3-oxo-decanoyl-ACP => NADP + 8-methyl-3-hydroxy-decanoyl-ACP  (cytosol)

116. 8-methyl-3-hydroxy-decanoyl-ACP hydro-lyase, EC 4.2.1.0
   8-methyl-3-hydroxy-decanoyl-ACP => H2O + 8-methyl-trans-dec-2-enoyl-ACP  (cytosol)

117. 8-methyl-trans-dec-2-enoyl-ACP:NAD+ oxidoreductase (A-specific), EC 1.3.1.0
   NADH + H+ + 8-methyl-trans-dec-2-enoyl-ACP => NAD + 8-methyl-decanoyl-ACP  (cytosol)

118. 8-methyl-decanoyl-ACP:malonyl-[acyl-carrier-protein] C-acyltransferase (decarboxylating), EC 2.3.1.0
   Malonyl-acyl-carrierprotein- + 8-methyl-decanoyl-ACP => CO2 + ACP + 10-methyl-3-oxo-dodecanoyl-ACP  (cytosol)
   Genes: 47715__SBML_DOTZSBML_DOT__peg_._71 and 47715__SBML_DOTZSBML_DOT__peg_._76

119. 10-methyl-3-oxo-dodecanoyl-ACP:NADP+ oxidoreductase, EC 1.1.1.0
   NADPH + H+ + 10-methyl-3-oxo-dodecanoyl-ACP => NADP + 10-methyl-3-hydroxy-dodecanoyl-ACP  (cytosol)

120. 10-methyl-3-hydroxy-dodecanoyl-ACP hydro-lyase, EC 4.2.1.0
   10-methyl-3-hydroxy-dodecanoyl-ACP => H2O + 10-methyl-trans-dodec-2-enoyl-ACP  (cytosol)

121. 10-methyl-trans-dodec-2-enoyl-ACP:NADP+ oxidoreductase (A-specific), EC 1.3.1.0
   NADPH + H+ + 10-methyl-trans-dodec-2-enoyl-ACP => NADP + 10-methyl-dodecanoyl-ACP  (cytosol)

122. 10-methyl-dodecanoyl-ACP:malonyl-[acyl-carrier-protein] C-acyltransferase (decarboxylating), EC 2.3.1.0
   Malonyl-acyl-carrierprotein- + 10-methyl-dodecanoyl-ACP => CO2 + ACP + 12-methyl-3-oxo-tetra-decanoyl-ACP  (cytosol)
   Genes: 47715__SBML_DOTZSBML_DOT__peg_._71 and 47715__SBML_DOTZSBML_DOT__peg_._76

123. 12-methyl-3-oxo-tetra-decanoyl-ACP:NADP+ oxidoreductase, EC 1.1.1.0
   NADPH + H+ + 12-methyl-3-oxo-tetra-decanoyl-ACP => NADP + 12-methyl-3-hydroxy-tetra-decanoyl-ACP  (cytosol)

124. 12-methyl-3-hydroxy-tetra-decanoyl-ACP hydro-lyase, EC 4.2.1.0
   12-methyl-3-hydroxy-tetra-decanoyl-ACP => H2O + 12-methyl-trans-tetra-dec-2-enoyl-ACP  (cytosol)

125. 12-methyl-trans-tetra-dec-2-enoyl-ACP:NADP+ oxidoreductase (A-specific), EC 1.3.1.0
   NADPH + H+ + 12-methyl-trans-tetra-dec-2-enoyl-ACP => NADP + 12-methyl-tetra-decanoyl-ACP  (cytosol)

126. 12-methyl-tetra-decanoyl-ACP:malonyl-[acyl-carrier-protein] C-acyltransferase (decarboxylating), EC 2.3.1.0
   Malonyl-acyl-carrierprotein- + 12-methyl-tetra-decanoyl-ACP => CO2 + ACP + 14-methyl-3-oxo-hexa-decanoyl-ACP  (cytosol)
   Genes: 47715__SBML_DOTZSBML_DOT__peg_._71 and 47715__SBML_DOTZSBML_DOT__peg_._76

127. 14-methyl-3-oxo-hexa-decanoyl-ACP:NADP+ oxidoreductase, EC 1.1.1.0
   NADPH + H+ + 14-methyl-3-oxo-hexa-decanoyl-ACP => NADP + 14-methyl-3-hydroxy-hexa-decanoyl-ACP  (cytosol)

128. 14-methyl-3-hydroxy-hexa-decanoyl-ACP hydro-lyase, EC 4.2.1.0
   14-methyl-3-hydroxy-hexa-decanoyl-ACP => H2O + 14-methyl-trans-hexa-dec-2-enoyl-ACP  (cytosol)

129. 14-methyl-trans-hexa-dec-2-enoyl-ACP:NAD+ oxidoreductase (A-specific), EC 1.3.1.0
   NADH + H+ + 14-methyl-trans-hexa-dec-2-enoyl-ACP => NAD + 14-methyl-hexa-decanoyl-ACP  (cytosol)

130. DNA replication
   => DNA replication  (cytosol)
   Genes: (47715__SBML_DOTZSBML_DOT__peg_._2886 or 47715__SBML_DOTZSBML_DOT__peg_._2891 or 47715__SBML_DOTZSBML_DOT__peg_._2893) and 47715__SBML_DOTZSBML_DOT__peg_._1438 and 47715__SBML_DOTZSBML_DOT__peg_._1472 and 47715__SBML_DOTZSBML_DOT__peg_._1479 and 47715__SBML_DOTZSBML_DOT__peg_._1480 and 47715__SBML_DOTZSBML_DOT__peg_._1490 and 47715__SBML_DOTZSBML_DOT__peg_._205 and 47715__SBML_DOTZSBML_DOT__peg_._211 and 47715__SBML_DOTZSBML_DOT__peg_._2317 and 47715__SBML_DOTZSBML_DOT__peg_._2879 and 47715__SBML_DOTZSBML_DOT__peg_._2880 and 47715__SBML_DOTZSBML_DOT__peg_._2884 and 47715__SBML_DOTZSBML_DOT__peg_._2885 and 47715__SBML_DOTZSBML_DOT__peg_._664 and 47715__SBML_DOTZSBML_DOT__peg_._671 and 47715__SBML_DOTZSBML_DOT__peg_._672 and 47715__SBML_DOTZSBML_DOT__peg_._859 and 47715__SBML_DOTZSBML_DOT__peg_._880 and 47715__SBML_DOTZSBML_DOT__peg_._959

131. ATP:guanidinoethyyl-methyl-phosphate phosphotransferase, EC 2.7.3.7
   ATP + Guanidinoethyl methyl phosphate <=> ADP + H+ + N'-Phosphoguanidinoethyl methyl phosphate  (cytosol)
   Genes: 47715__SBML_DOTZSBML_DOT__peg_._2556

132. O-Succinylbenzoyl-CoA 1,4-dihydroxy-2-naphthoate-lyase, EC 4.1.3.36
   Succinylbenzoyl-CoA => CoA + 1-4-Dihydroxy-2-naphthoate  (cytosol)
   Genes: 47715__SBML_DOTZSBML_DOT__peg_._625

133. ATP:D-ribose-5-phosphate 1-phosphotransferase, EC 2.7.1.18
   ATP + H+ + ribose-5-phosphate <=> ADP + Ribose 1,5-bisphosphate  (cytosol)
   Genes: 47715__SBML_DOTZSBML_DOT__peg_._1271

134. isopentadecanoyl-lipoteichoic acid synthesis (n=24), linked, glucose substituted, EC 2.4.1.52
   24 UDP-glucose + Isopentadecanoyllipoteichoic acid (n=24), linked, unsubstituted <=> 24 UDP + Isopentadecanoyllipoteichoic acid (n=24), linked, glucose substituted  (cytosol)
   Genes: 47715__SBML_DOTZSBML_DOT__peg_._1623 or 47715__SBML_DOTZSBML_DOT__peg_._229 or 47715__SBML_DOTZSBML_DOT__peg_._230 or 47715__SBML_DOTZSBML_DOT__peg_._2424

135. rxn03463, EC 2.4.99.8
   CMP-N-acetylneuraminate + GT1a <=> CMP + H+ + GQ1  (cytosol)
   Genes: 47715__SBML_DOTZSBML_DOT__peg_._889

136. Acylneuraminyl hydrolase, EC 3.2.1.18
   Neu5Ac + GT1b <=> H2O + GQ1  (cytosol)
   Genes: 47715__SBML_DOTZSBML_DOT__peg_._1577

137. Lactose galactohydrolase, EC 3.2.1.108, 3.2.1.23
   H2O + LACT <=> D-Glucose + Galactose  (cytosol)
   Genes: 47715__SBML_DOTZSBML_DOT__peg_._1202 or 47715__SBML_DOTZSBML_DOT__peg_._2430 or 47715__SBML_DOTZSBML_DOT__peg_._1201 or 47715__SBML_DOTZSBML_DOT__peg_._2430

138. Maltodextrin glucosidase (maltopentaose)
   H2O + Maltopentaose <=> D-Glucose + Maltotetraose  (cytosol)
   Genes: 47715__SBML_DOTZSBML_DOT__peg_._2026 or 47715__SBML_DOTZSBML_DOT__peg_._2027 or 47715__SBML_DOTZSBML_DOT__peg_._2631

139. D-Glucose-1-phosphate:D-glucose-1-phosphate 6-phosphotransferase, EC 2.7.1.41
   2 H+ + 2 Glucose-1-phosphate <=> D-Glucose + D-glucose-1,6-biphosphate  (cytosol)
   Genes: 47715__SBML_DOTZSBML_DOT__peg_._2648 or 47715__SBML_DOTZSBML_DOT__peg_._2938

140. Maltodextrin glucosidase (maltohexaose)
   H2O + Maltohexaose <=> D-Glucose + Maltopentaose  (cytosol)
   Genes: 47715__SBML_DOTZSBML_DOT__peg_._2026 or 47715__SBML_DOTZSBML_DOT__peg_._2027 or 47715__SBML_DOTZSBML_DOT__peg_._2631

141. Maltodextrin glucosidase (maltotetraose)
   H2O + Maltotetraose <=> D-Glucose + Amylotriose  (cytosol)
   Genes: 47715__SBML_DOTZSBML_DOT__peg_._2026 or 47715__SBML_DOTZSBML_DOT__peg_._2027 or 47715__SBML_DOTZSBML_DOT__peg_._2631

142. D-glucose aldose-ketose-isomerase, EC 5.3.1.5
   D-Glucose <=> D-Fructose  (cytosol)
   Genes: 47715__SBML_DOTZSBML_DOT__peg_._1239

143. Maltodextrin glucosidase (maltoheptaose)
   H2O + Maltoheptaose <=> D-Glucose + Maltohexaose  (cytosol)
   Genes: 47715__SBML_DOTZSBML_DOT__peg_._2026 or 47715__SBML_DOTZSBML_DOT__peg_._2027 or 47715__SBML_DOTZSBML_DOT__peg_._2631

144. beta-glucosidase (methyl-alpha-D-glucoside), EC 3.2.1.21
   H2O + alpha-Methyl-D-glucoside <=> D-Glucose + Methanol  (cytosol)
   Genes: 47715__SBML_DOTZSBML_DOT__peg_._1577

145. beta-glucosidase, EC 3.2.1.21
   H2O + beta-Methylglucoside <=> D-Glucose + Methanol  (cytosol)
   Genes: 47715__SBML_DOTZSBML_DOT__peg_._1577

146. Gal-beta1->3GalNAc-beta1->4Gal-beta1->4Glc-beta1->1'Cer galactohydrolase, EC 3.2.1.23
   H2O + GA1 <=> Galactose + GA2  (cytosol)
   Genes: 47715__SBML_DOTZSBML_DOT__peg_._2430

147. rxn06752, EC 3.2.1.18
   H2O + GM2 <=> Neu5Ac + GA2  (cytosol)
   Genes: 47715__SBML_DOTZSBML_DOT__peg_._1577

148. rxn06394, EC 3.2.1.18
   Neu5Ac + LacCer <=> H2O + GM3  (cytosol)
   Genes: 47715__SBML_DOTZSBML_DOT__peg_._1577

149. rxn03467, EC 3.2.1.18
   H2O + GT1b <=> Neu5Ac + GD1b  (cytosol)
   Genes: 47715__SBML_DOTZSBML_DOT__peg_._1577

150. rxn06760, EC 3.2.1.18
   Neu5Ac + GM1 <=> H2O + GD1a  (cytosol)
   Genes: 47715__SBML_DOTZSBML_DOT__peg_._1577

151. rxn03185, EC 2.4.99.8
   CMP-N-acetylneuraminate + GD1a <=> CMP + H+ + GT1b  (cytosol)
   Genes: 47715__SBML_DOTZSBML_DOT__peg_._889

152. rxn06759, EC 2.4.99.8
   CMP-N-acetylneuraminate + GM1 <=> CMP + H+ + GD1b  (cytosol)
   Genes: 47715__SBML_DOTZSBML_DOT__peg_._889

153. ATP:nucleoside-phosphate phosphotransferase, EC 2.7.4.4
   ATP + Nucleoside phosphate <=> ADP + NDP  (cytosol)
   Genes: 47715__SBML_DOTZSBML_DOT__peg_._883

154. myristoyl-lipoteichoic acid synthesis (n=24), unlinked, D-alanine substituted
   24 ATP + 24 D-Alanine + Myristoyllipoteichoic acid (n=24), linked, unsubstituted => 24 PPi + 24 AMP + 50 H+ + Myristoyllipoteichoic acid (n=24), linked, D-alanine substituted  (cytosol)
   Genes: 47715__SBML_DOTZSBML_DOT__peg_._586

155. diacylglycerol kinase (n-C14:1), EC 2.7.1.107
   ATP + 1,2-Diacyl-sn-glycerol ditetradec-7-enoyl <=> ADP + 1,2-ditetradec-7-enoyl-sn-glycerol 3-phosphate  (cytosol)
   Genes: 47715__SBML_DOTZSBML_DOT__peg_._775